SRR9220458.asm1 (Gibbons-Lab/2021_microbiome_course_data): Cofactor and Prosthetic Group Metabolism
Organism: an organism or community that the file does not name
16 reactions and 19 genes.
The model file names no subsystems; reactions are grouped by the subsystem or pathway that their identifiers have in BiGG, VMH, KEGG or MetaCyc, so a group may be only a fragment of its pathway.

1. 4-(cytidine 5'-diphospho)-2-C-methyl-D-erythritol kinase (CDPMEK_1)
   4-(cytidine 5'-diphospho)-2-C-methyl-D-erythritol + ATP → 2-phospho-4-(cytidine 5'-diphospho)-2-C-methyl-D-erythritol + ADP + H+  (cytosol)
   Genes: k141_463_6

2. GTP cyclohydrolase II (GTPCII_1)
   GTP + 3 H2O → 2 5 Diamino 6 hydroxy 4 5 phosphoribosylamino pyrimidine + Formate + 2 H+ + Diphosphate  (cytosol)
   Genes: k141_79_168

3. ATP:GTP 3'-diphosphotransferase (GTPDPK_1), EC 2.7.6.5
   ATP + GTP → AMP + Guanosine 3'-diphosphate 5'-triphosphate + H+  (cytosol)
   Genes: k141_344_30 or k141_413_30 or k141_579_6

4. Hydroxymethylpyrimidine kinase (ATP) (HMPK1_1)
   4-Amino-5-hydroxymethyl-2-methylpyrimidine + ATP → 4-Amino-2-methyl-5-phosphomethylpyrimidine + ADP + H+  (cytosol)
   Genes: k141_38_3

5. 6-hydroxymethyl-dihydropterin pyrophosphokinase (HPPK2_1)
   6-hydroxymethyl dihydropterin + ATP → 6-hydroxymethyl-dihydropterin pyrophosphate + AMP + H+  (cytosol)
   Genes: k141_419_11

6. Nucleotide phosphatase (NP1_1)
   Nicotinate D-ribonucleoside + Phosphate ⇌ Nicotinate + Alpha-D-Ribose 1-phosphate + H+  (cytosol)
   Genes: k141_608_9

7. Purine-nucleoside phosphorylase (PNP_1)
   Phosphate + N Ribosylnicotinamide ⇌ Nicotinamide + Alpha-D-Ribose 1-phosphate + H+  (cytosol)
   Genes: k141_608_9

8. Pantothenate synthase (PANTS_1)
   Beta-Alanine + ATP + (R)-Pantoate → AMP + (R)-Pantothenate + Diphosphate + H+  (cytosol)
   Genes: k141_182_48

9. Phosphopantothenate-cysteine ligase (PPNCL2_1)
   D-4'-Phosphopantothenate + CTP + L-Cysteine → N-((R)-4-Phosphopantothenoyl)-L-cysteine + CMP + Diphosphate + H+  (cytosol)
   Genes: k141_445_9

10. Pyridoxal kinase (PYDXK_1)
   ATP + Pyridoxal → ADP + Pyridoxal 5'-phosphate + H+  (cytosol)
   Genes: k141_38_3

11. Riboflavin synthase (RBFSa_1)
   4-(1-D-Ribitylamino)-5-aminouracil + 3,4-dihydroxy-2-butanone 4-phosphate → 6,7-Dimethyl-8-(1-D-ribityl)lumazine + 2 H2O + Phosphate  (cytosol)
   Genes: k141_79_169

12. Staphyloferrin A Mediated Iron Acquisition (SMIA1)
   Fe2+ + Staphyloferrin A ⇌ Iron bound extracellular staphyloferrin A  (extracellular space)
   Genes: k141_38_16

13. Staphyloferrin B Mediated Iron Acquisition (SMIB1)
   Fe2+ + Staphyloferrin B ⇌ Iron bound extracellular staphyloferrin B  (extracellular space)
   Genes: k141_38_16

14. Hydrogen peroxide reductase (thioredoxin) (THIORDXi), EC 1.11.1.15, 1.11.1.16
   Hydrogen peroxide + Reduced thioredoxin → 2 H2O + Oxidized thioredoxin  (cytosol)
   Genes: k141_342_3 or k141_588_3 or (k141_298_18 and k141_44_8) or (k141_44_8 and k141_588_3)

15. Thiazole phosphate synthesis (THZPSN_1)
   ATP + L-Cysteine + 1-deoxy-D-xylulose 5-phosphate + L-Tyrosine → 4-Hydroxy-benzyl alcohol + 4-Methyl-5-(2-phosphoethyl)-thiazole + L-Alanine + AMP + CO2 + H2O + Diphosphate + H+  (cytosol)
   Genes: k141_186_20 or k141_79_129

16. Uroporphyrinogen methyltransferase (UPP3MT_3)
   2 S-Adenosyl-L-methionine + Uroporphyrinogen III → 2 S-Adenosyl-L-homocysteine + Dihydrosirohydrochlorin + H+  (cytosol)
   Genes: k141_445_45